Plant polysaccharide degradation in Bacteroides nov ERR2221137
Subsystem of AGORA2 Bacteroides nov ERR2221137, a genome-scale metabolic model of Bacteroides nov ERR2221137, version 2.01. It holds 5 reactions and 5 genes.

1. arabinotriose arabinosidase, periplasmatic
   Arabinotriose + 2 Water -> 3 L-arabinose  (periplasm)

2. a-galactosidase (stachyose), EC 3.2.1.22
   Water + Stachyose <-> D-Galactose + Raffinose  (cytosol)
   Genes: ERR2221137.contigs.RAST.CDS.1006 or ERR2221137.contigs.RAST.CDS.1494 or ERR2221137.contigs.RAST.CDS.1536

3. Raffinose galactohydrolase, EC 3.2.1.22
   Water + Raffinose -> D-Galactose + Sucrose  (cytosol)
   Genes: ERR2221137.contigs.RAST.CDS.1536 or ERR2221137.contigs.RAST.CDS.1494 or ERR2221137.contigs.RAST.CDS.1006

4. raffinose hydrolyzing enzyme, EC 3.2.1.26
   Water + Raffinose -> D-Fructose + Melibiose  (cytosol)
   Genes: ERR2221137.contigs.RAST.CDS.3982 or ERR2221137.contigs.RAST.CDS.3974

5. a-galactosidase (melibiose), EC 3.2.1.22
   Water + Melibiose -> D-Galactose + D-glucose  (cytosol)
   Genes: ERR2221137.contigs.RAST.CDS.1536 or ERR2221137.contigs.RAST.CDS.1006 or ERR2221137.contigs.RAST.CDS.1494

Genes: ERR2221137.contigs.RAST.CDS.1536, ERR2221137.contigs.RAST.CDS.1006, ERR2221137.contigs.RAST.CDS.1494, ERR2221137.contigs.RAST.CDS.3982, ERR2221137.contigs.RAST.CDS.3974